One subsystem of KBase model GCF_000757785.1, a genome-scale metabolic model of Pluralibacter gergoviae: 7 reactions and 9 genes.
The model file names no subsystems; reactions are grouped by the subsystem or pathway that their identifiers have in BiGG, VMH, KEGG or MetaCyc, so a group may be only a fragment of its pathway.

- ATP + D-fructose-1-phosphate ⇌ ADP + H+ + D-fructose-1,6-bisphosphate in the cytosol. ATP:D-fructose-1-phosphate 6-phosphotransferase (EC 2.7.1.56), encoded by LG71_RS12195. KEGG R02071.
- D-fructose-1-phosphate ⇌ Glycerone-phosphate + D-Glyceraldehyde in the cytosol. D-Fructose 1-phosphate D-glyceraldehyde-3-phosphate-lyase (EC 4.1.2.13), encoded by LG71_RS08540. KEGG R02568.
- L-Rhamnulose 1-phosphate ⇌ Glycerone-phosphate + L-Lactaldehyde in the cytosol. L-Rhamnulose-1-phosphate lactaldehyde-lyase (EC 4.1.2.19), encoded by LG71_RS04515. KEGG R02263.
- L-Rhamnose ⇌ L-Rhamnulose in the cytosol. L-Rhamnose ketol-isomerase (EC 5.3.1.14), encoded by LG71_RS04520. KEGG R02437.
- ATP + L-Rhamnulose ⇌ ADP + H+ + L-Rhamnulose 1-phosphate in the cytosol. ATP:L-rhamnulose 1-phosphotransferase (EC 2.7.1.5), encoded by LG71_RS04525. KEGG R03014.
- D-mannose-6-phosphate ⇌ D-Mannose1-phosphate in the cytosol. D-Mannose 6-phosphate 1,6-phosphomutase (EC 5.4.2.8), encoded by LG71_RS12760 and LG71_RS12780. KEGG R01818.
- GDP + D-Mannose1-phosphate ⇌ Phosphate + GDP-mannose in the cytosol. GDP:D-mannose-1-phosphate guanylyltransferase (EC 2.7.7.22), encoded by LG71_RS12775 and LG71_RS12755. KEGG R00883.

Subsystem: Fructose and mannose metabolism